iJN1463_naringenin_mod (SBGlab/introduccion_a_FLYCOP): Alternate Carbon and Nitrogen source, Hydroxy proline metabolism
Organism: Pseudomonas putida KT2440
3 reactions and 3 genes.
The model file names no subsystems; reactions are grouped by the subsystem or pathway that their identifiers have in BiGG, VMH, KEGG or MetaCyc, so a group may be only a fragment of its pathway.

reaction | equation | compartment | EC | gene rule | PMID
4 hydroxyproline epimerase | Trans 4 Hydroxy L proline ⇌ Cis 4 Hydroxy D proline | cytosol | - | PP_1258 | -
Cis 4 hydroxy D proline oxidase | Cis 4 Hydroxy D proline + 2 Ferricytochrome c → 1 pyrroline 4 hydroxy 2 carboxylate + 2 Ferrocytochrome c + H+ | cytosol | - | PP_1255 | -
1 Pyrroline 4 hydroxy 2 carboxylate aminohydrolase  decyclizing | 1 pyrroline 4 hydroxy 2 carboxylate + H+ + H2O → 2 5 Dioxopentanoate + Ammonium | cytosol | - | PP_1257 | -